Urea cycle in Bacteroides salyersiae WAL 10018 = DSM 18765 = JCM 12988
Subsystem of AGORA 1.03 Bacteroides salyersiae WAL 10018 = DSM 18765 = JCM 12988, a genome-scale metabolic model of Bacteroides salyersiae WAL 10018 = DSM 18765 = JCM 12988. It holds 8 reactions and 9 genes.

1. N-acetylglutamate synthase (ACGS), EC 2.3.1.1
   Acetyl-CoA + L-glutamate(1-) → N-acetyl-L-glutamate(2-) + CoA + H+  (cytosol)
   Genes: 1121101.3.peg.1430

2. Acetylornithine deacetylase, reversible (ACODAr)
   N(2)-acetyl-L-ornithine + H2O ⇌ acetate + Ornithine  (cytosol)
   Genes: g.29562.CDS.1740 or g.29562.CDS.945

3. L Citrulline N5 carbamoyldihydrolase (CITRH)
   L-citrulline + H2O + 2 H+ ⇌ CO2 + Ammonium + Ornithine  (cytosol)
   Genes: g.29562.CDS.3466 or g.29562.CDS.3671

4. Ornithine Decarboxylase (ORNDC), EC 4.1.1.17
   H+ + Ornithine → CO2 + Putrescine  (cytosol)
   Genes: g.29562.CDS.3906

5. N-acetyl-g-glutamyl-phosphate reductase (AGPR), EC 1.2.1.38
   2-acetamido-5-oxopentanoate + NADP+ + phosphate ⇌ N-acetyl-L-gamma-glutamyl phosphate(3-) + H+ + NADPH  (cytosol)
   Genes: 1121101.3.peg.1432

6. Arginase (ARGN), EC 3.5.3.1
   L-argininium(1+) + H2O → Ornithine + Urea  (cytosol)
   Genes: g.29562.CDS.3173

7. L-Glutamate 5-Semialdehyde Dehydratase (Spontaneous) (G5SADs)
   L-Glutamate 5-semialdehyde → 1-Pyrroline-5-carboxylate + H2O + H+  (cytosol)
   Genes: unknown gene

8. 2-Oxoglutaramate Amidohydrolase (r0085), EC 3.5.1.111, 3.5.1.3
   2-oxoglutaramate + H2O → 2-Oxoglutarate + Ammonium  (cytosol)
   Genes: g.29562.CDS.1796